One subsystem of 142.3 (emmamglass/PATHGENN), a genome-scale metabolic model of Borrelia turicatae: 6 reactions and 6 genes.
The model file names no subsystems; reactions are grouped by the subsystem or pathway that their identifiers have in BiGG, VMH, KEGG or MetaCyc, so a group may be only a fragment of its pathway.
The model names genes by KEGG entries, such as btu:BT0201. These are probably homologs, not this organism's own genes.

1. N-Succinyl-LL-2,6-diaminoheptanedioate amidohydrolase, EC 3.5.1.18
   N-Succinyl-L-2,6-diaminopimelate + H2O <=> Succinate + LL-2,6-Diaminopimelate  (cytosol)
   Genes: btu:BT0570A

2. Udp-N-Acetylmuramoyl-L-Alanyl-D-Glutamate:(L)-Meso-2,6-Diaminoheptanedioate Gamma-Ligase (Adp-Forming), EC 6.3.2.13
   meso-2,6-Diaminopimelate + ATP + UDP-N-acetylmuramoyl-L-alanyl-D-glutamate => UDP-N-acetylmuramoyl-L-alanyl-D-gamma-glutamyl-meso-2-6-diaminopimelate + ADP + Phosphate + H+  (cytosol)
   Genes: btu:BT0201

3. UDP-N-acetylmuramoyl-L-alanyl-D-glutamyl-meso-2,6-diaminopimeloyl-D-alanyl-D-alanine synthetase, EC 6.3.2.10, 6.3.2.15
   Ala-Ala + UDP-N-acetylmuramoyl-L-alanyl-D-gamma-glutamyl-meso-2-6-diaminopimelate + ATP <=> UDP-N-acetylmuramoyl-L-alanyl-D-glutamyl-6-carboxy-L-lysyl-D-alanyl- D-alanine + ADP + Phosphate + H+  (cytosol)
   Genes: net:Neut_0908 or hmo:HM1_1592 or btu:BT0304 or halk:CUU95_12670

4. (1R,2S)-1-Hydroxybutane-1,2,4-Tricarboxylate:Nad+ Oxidoreductase (Decarboxylating), EC 1.1.1.286, 1.1.1.87
   Homoisocitrate + NAD => 2-Oxoadipate + NADH + CO2  (cytosol)

5. 2-Aminoadipic Aminotransferase, EC 2.6.1.39
   2-Oxoglutarate + L-2-Aminoadipate <=> L-Glutamate + 2-Oxoadipate  (cytosol)

6. Acetyl-Coa:2-Oxoglutarate C-Acetyltransferase (Thioester-Hydrolysing, Carboxymethyl Forming), EC 2.3.3.14, 4.1.3.21
   H2O + Acetyl-CoA + 2-Oxoglutarate => Homocitrate + CoA + H+  (cytosol)

Subsystem: Lysine biosynthesis